simplified_wt_putida (SBGlab/PET2PHA): tRNA charging
Organism: Pseudomonas putida KT2440
21 reactions and 22 genes.
The model file names no subsystems; reactions are grouped by the subsystem or pathway that their identifiers have in BiGG, VMH, KEGG or MetaCyc, so a group may be only a fragment of its pathway.

1. Alanyl tRNA synthetase (ALATRS), EC 6.1.1.7
   ATP + L_Alanine + tRNA Ala => AMP + Diphosphate + L Alanyl tRNA Ala  (cytosol)
   Genes: PP_4474

2. Arginyl tRNA synthetase (ARGTRS), EC 6.1.1.19
   ATP + L_Arginine + tRNA Arg => AMP + Diphosphate + L Arginyl tRNA Arg  (cytosol)
   Genes: PP_5089

3. Aspartyl tRNA synthetase (ASPTRS), EC 6.1.1.12, 6.1.1.23
   ATP + L_Aspartate + tRNA Asp => AMP + Diphosphate + L Aspartyl tRNA Asp  (cytosol)
   Genes: PP_1213

4. Cysteinyl tRNA synthetase (CYSTRS), EC 6.1.1.15, 6.1.1.16
   ATP + L_Cysteine + tRNA Cys => AMP + Diphosphate + L Cysteinyl tRNA Cys  (cytosol)
   Genes: PP_2905

5. Glutaminyl tRNA synthetase (GLNTRS), EC 6.1.1.18
   ATP + L_Glutamine + tRNA Gln => AMP + Diphosphate + L Glutaminyl tRNA Gln  (cytosol)
   Genes: PP_2904

6. Glycyl tRNA synthetase (GLYTRS), EC 6.1.1.14
   ATP + Glycine + tRNA Gly => AMP + Diphosphate + Glycyl tRNA Gly  (cytosol)
   Genes: PP_0060 and PP_0061

7. Histidyl tRNA synthetase (HISTRS), EC 6.1.1.21
   ATP + L_Histidine + tRNA His => AMP + Diphosphate + L Histidyl tRNA His  (cytosol)
   Genes: PP_0854

8. Isoleucyl tRNA synthetase (ILETRS), EC 6.1.1.5
   ATP + L_Isoleucine + tRNA Ile => AMP + Diphosphate + L Isoleucyl tRNA Ile  (cytosol)
   Genes: PP_0603

9. Leucyl tRNA synthetase (LEUTRS), EC 6.1.1.4
   ATP + L_Leucine + tRNA Leu => AMP + Diphosphate + L Leucyl tRNA Leu  (cytosol)
   Genes: PP_4794

10. Lysyl tRNA synthetase (LYSTRS), EC 6.1.1.6
   ATP + L_Lysine + tRNA Lys => AMP + Diphosphate + L Lysine tRNA Lys  (cytosol)
   Genes: PP_1496

11. Methionyl tRNA synthetase (METTRS), EC 6.1.1.10
   ATP + L_Methionine + tRNA Met => AMP + Diphosphate + L Methionyl tRNA Met  (cytosol)
   Genes: PP_1097

12. Methionyl tRNA formyltransferase (FMETTRS), EC 2.1.2.9
   10_Formyltetrahydrofolate + L Methionyl tRNA Met => H + 5 6 7 8 Tetrahydrofolate + N Formylmethionyl tRNA  (cytosol)
   Genes: PP_0067

13. Phenylalanyl tRNA synthetase (PHETRS), EC 6.1.1.20
   ATP + L_Phenylalanine + tRNA Phe => AMP + Diphosphate + L Phenylalanyl tRNA Phe  (cytosol)
   Genes: PP_2469 and PP_2470

14. Prolyl tRNA synthetase (PROTRS), EC 6.1.1.15
   ATP + L_Proline + tRNA Pro => AMP + Diphosphate + L Prolyl tRNA Pro  (cytosol)
   Genes: PP_1205

15. Seryl tRNA synthetase (SERTRS), EC 6.1.1.11
   ATP + L_Serine + tRNA Ser => AMP + Diphosphate + L Seryl tRNA Ser  (cytosol)
   Genes: PP_4000

16. Seryl tRNA synthetase selenocystein (SERTRS2), EC 6.1.1.11
   ATP + L_Serine + tRNA SeCys => AMP + Diphosphate + L Seryl tRNA Sec  (cytosol)
   Genes: PP_4000

17. selenocysteine synthase (SELCYSS), EC 2.9.1.1
   Selenophosphate + L Seryl tRNA Sec => H + Phosphate + L Selenocysteinyl tRNA Sec  (cytosol)
   Genes: PP_0493

18. Threonyl tRNA synthetase (THRTRS), EC 6.1.1.3
   ATP + L_Threonine + tRNA Thr => AMP + Diphosphate + L Threonyl tRNA Thr  (cytosol)
   Genes: PP_2465

19. Tryptophanyl tRNA synthetase (TRPTRS), EC 6.1.1.2
   ATP + L_Tryptophan + tRNA Trp => AMP + Diphosphate + L Tryptophanyl tRNA Trp  (cytosol)
   Genes: PP_1311

20. tyrosyl tRNA synthetase (TYRTRS), EC 6.1.1.1
   ATP + L_Tyrosine + tRNA Tyr => AMP + Diphosphate + L Tyrosyl tRNA Tyr  (cytosol)
   Genes: PP_0436

21. Valyl tRNA synthetase (VALTRS), EC 6.1.1.9
   ATP + L_Valine + tRNA Val => AMP + Diphosphate + L Valyl tRNA Val  (cytosol)
   Genes: PP_0977